KBase model GCF_001314995.1: Citrate cycle (TCA cycle)
Organism: Bacteroides ovatus
8 reactions and 8 genes.
The model file names no subsystems; reactions are grouped by the subsystem or pathway that their identifiers have in BiGG, VMH, KEGG or MetaCyc, so a group may be only a fragment of its pathway.

1. (S)-malate:NAD+ oxidoreductase, EC 1.1.1.299, 1.1.1.37
   NAD + L-Malate ⇌ NADH + Oxaloacetate + H+  (cytosol)
   Genes: mdh [Bovatus_RS19660] and Bovatus_RS12915

2. acetyl-CoA:oxaloacetate C-acetyltransferase (thioester-hydrolysing), EC 2.3.3.1, 2.3.3.16, 2.3.3.3
   H2O + Acetyl-CoA + Oxaloacetate → CoA + H+ + Citrate  (cytosol)
   Genes: Bovatus_RS10305

3. citrate hydro-lyase (cis-aconitate-forming), EC 4.2.1.3, 4.2.1.4
   Citrate ⇌ H2O + cis-Aconitate  (cytosol)
   Genes: Bovatus_RS10315

4. isocitrate hydro-lyase (cis-aconitate-forming), EC 4.2.1.3
   Isocitrate ⇌ H2O + cis-Aconitate  (cytosol)
   Genes: Bovatus_RS10315

5. Succinate:CoA ligase (ADP-forming), EC 6.2.1.5
   ATP + CoA + Succinate ⇌ ADP + Phosphate + Succinyl-CoA  (cytosol)
   Genes: sucC [Bovatus_RS04075] and sucD [Bovatus_RS04080]

6. (S)-malate hydro-lyase (fumarate-forming), EC 4.2.1.2
   L-Malate ⇌ H2O + Fumarate  (cytosol)
   Genes: Bovatus_RS11315

7. Isocitrate:NADP+ oxidoreductase (decarboxylating), EC 1.1.1.42
   NADP + Isocitrate ⇌ NADPH + H+ + Oxalosuccinate  (cytosol)
   Genes: icd [Bovatus_RS10310]

8. oxalosuccinate carboxy-lyase (2-oxoglutarate-forming), EC 1.1.1.42, 4.1.1.-
   H+ + Oxalosuccinate → CO2 + 2-Oxoglutarate  (cytosol)
   Genes: icd [Bovatus_RS10310]

Genes: icd, mdh, Bovatus_RS12915, sucC, sucD, Bovatus_RS11315, Bovatus_RS10315, Bovatus_RS10305